One subsystem of SRR9219861.asm1 (Gibbons-Lab/2021_microbiome_course_data), a genome-scale metabolic model of an organism or community that the file does not name: 5 reactions and 11 genes.
The model file names no subsystems; reactions are grouped by the subsystem or pathway that their identifiers have in BiGG, VMH, KEGG or MetaCyc, so a group may be only a fragment of its pathway.

reaction | equation | compartment | EC | gene rule | PMID
2-dehydro-3-deoxy-phosphogluconate aldolase | 4 Hydroxy 2 oxoglutarate <-> Glyoxylate + Pyruvate | cytosol | 4.1.3.16, 4.1.3.42 | k141_113_157 or k141_243_16 | -
Glyoxylate oxidase | Glyoxylate + H2O + NAD+ -> 2 H+ + NADH + Oxalate | cytosol | - | k141_265_51 | -
Glycolate oxidase | Glycolate + O2 -> Glyoxylate + Hydrogen peroxide | cytosol | 1.1.3.15 | k141_43_46 or (k141_43_44 and k141_43_45) or (k141_43_44 and k141_43_45 and k141_43_46) | -
(3R)-3-Hydroxybutanoyl-CoA hydro-lyase | (R)-3-Hydroxybutyryl-CoA <-> Crotonoyl-CoA + H2O | cytosol | 4.2.1.55 | k141_290_33 or k141_290_34 or k141_290_75 | -
Tartronate semialdehyde reductase (NADP) | 2-Hydroxy-3-oxopropanoate + H+ + NADPH -> (R)-Glycerate + NADP+ | cytosol | - | k141_209_5 or k141_81_27 | -

Genes: k141_113_157, k141_243_16, k141_265_51, k141_43_46, k141_43_44, k141_43_45, k141_290_33, k141_290_34, k141_290_75, k141_209_5, k141_81_27

Subsystem: Glyoxylate and dicarboxylate metabolism